Aminoacyl-tRNA biosynthesis in Pseudomonas aeruginosa NCGM2.S1
Subsystem of Path2Models BMID000000142717, a genome-scale metabolic model of Pseudomonas aeruginosa NCGM2.S1. It holds 24 reactions and 27 genes.
The model assigns no subsystems; reactions are grouped by the KEGG pathway of their KEGG reaction, so a group may be only a fragment of its pathway. Arrows are two-way because the pipeline did not curate directions.

reaction | equation | compartment | EC | gene rule | PMID
MNXR55909_i: selenophosphate:L-seryl-tRNASec selenium transferase | H(+) + phosphate + L-selenocysteinyl-tRNA(Sec) ⇌ selenophosphate + L-seryl-tRNA(Sec) | intracellular | 2.9.1.1 | NCGM2_0723 | -
MNXR60695_i: L-serine:tRNASec ligase (AMP-forming) | H(+) + ATP + L-serine + tRNA(Sec) ⇌ diphosphate(3-) + AMP + L-seryl-tRNA(Sec) | intracellular | 6.1.1.11 | NCGM2_3628 | -
MNXR48752_i: L-glutamate:tRNA(Glu) ligase (AMP-forming) | ATP + L-glutamate + tRNA(Glu) ⇌ diphosphate(3-) + AMP + L-glutamyl-tRNA(Glu) | intracellular | 6.1.1.17, 6.1.1.24 | NCGM2_4261 | -
MNXR59559_i: Glu-tRNA(Gln):L-glutamine amido-ligase(ADP-forming) | H2O + ATP + L-glutamine zwitterion + L-glutamyl-tRNA(Glu) ⇌ 2 H(+) + ADP + L-glutamate + Gln-tRNA(Gln) + phosphate | intracellular | 6.3.5.7 | NCGM2_1117 or NCGM2_1118 or NCGM2_1119 | -
MNXR35885_i: L-Glutamine:tRNA(Gln) ligase (AMP-forming) | H(+) + diphosphate(3-) + AMP + Gln-tRNA(Gln) ⇌ ATP + L-glutamine zwitterion + tRNA(Gln) | intracellular | 6.1.1.18 | NCGM2_2698 | -
MNXR36000_i: Asp-tRNA(Asn):L-glutamine amido-ligase (ADP-forming) | H2O + ATP + L-glutamine zwitterion + L-aspartyl-tRNA(Asn) ⇌ 2 H(+) + ADP + L-glutamate + Asn-tRNA(Asn) + phosphate | intracellular | 6.3.5.6 | NCGM2_1117 or NCGM2_1118 or NCGM2_1119 | -
MNXR48610_i: L-Isoleucine:tRNA(Ile) ligase (AMP-forming) | H(+) + diphosphate(3-) + AMP + L-isoleucyl-tRNA(Ile) ⇌ L-isoleucine zwitterion + ATP + tRNA(Ile) | intracellular | 6.1.1.5 | NCGM2_1036 | -
MNXR48609_i: L-Histidine:tRNA(His) ligase (AMP-forming) | H(+) + diphosphate(3-) + AMP + L-histidyl-tRNA(His) ⇌ L-histidine zwitterion + ATP + tRNA(His) | intracellular | 6.1.1.21 | NCGM2_4989 | -
MNXR48614_i: L-Phenylalanine:tRNA(Ala) ligase (AMP-forming) | H(+) + diphosphate(3-) + AMP + L-phenylalanyl-tRNA(Phe) ⇌ ATP + tRNA(Phe) + L-phenylalanine | intracellular | 6.1.1.20 | NCGM2_3776 or NCGM2_3777 | -
MNXR48603_i: L-Arginine:tRNA(Arg) ligase (AMP-forming) | 2 H(+) + diphosphate(3-) + AMP + Arg-tRNA(Arg) ⇌ ATP + L-argininium(1+) + tRNA(Arg) | intracellular | 6.1.1.19 | NCGM2_0461 | -
MNXR55176_i: L-Cysteine:tRNA(Cys) ligase (AMP-forming) | H(+) + ATP + L-cysteine zwitterion + tRNA(Cys) ⇌ diphosphate(3-) + AMP + L-cysteinyl-tRNA(Cys) | intracellular | 6.1.1.16 | NCGM2_2699 | -
MNXR48608_i: glycine:tRNA(Gly) ligase (AMP-forming) | H(+) + diphosphate(3-) + AMP + glycyl-tRNA(Gly) ⇌ glycine + ATP + tRNA(Gly) | intracellular | 6.1.1.14 | NCGM2_0008 or NCGM2_0009 | -
MNXR55086_i: L-Aspartate:tRNA(Asp) ligase (AMP-forming) | ATP + L-aspartate(1-) + tRNA(Asp) ⇌ diphosphate(3-) + AMP + L-aspartyl-tRNA(Asn) | intracellular | 6.1.1.12, 6.1.1.23 | NCGM2_1770 | -
MNXR48615_i: L-Serine:tRNA(Ser) ligase (AMP-forming) | H(+) + diphosphate(3-) + AMP + L-seryl-tRNA(Ser) ⇌ ATP + L-serine + tRNA(Ser) | intracellular | 6.1.1.11 | NCGM2_3628 | -
MNXR48613_i: L-Methionine:tRNAMet ligase (AMP-forming) | H(+) + diphosphate(3-) + AMP + Met-tRNA(Met) ⇌ ATP + L-methionine zwitterion + tRNA(Met) | intracellular | 6.1.1.10 | NCGM2_4622 | -
MNXR50045_i: L-Valine:tRNAVal ligase (AMP-forming) | H(+) + diphosphate(3-) + AMP + L-valyl-tRNA(Val) ⇌ L-valine zwitterion + ATP + tRNA(Val) | intracellular | 6.1.1.9 | NCGM2_5023 | -
MNXR39686_i: L-Alanine:tRNA(Ala) ligase (AMP-forming) | H(+) + diphosphate(3-) + AMP + Ala-tRNA(Ala) ⇌ ATP + L-alanine zwitterion + tRNA(Ala) | intracellular | 6.1.1.7 | NCGM2_1681 | -
MNXR55679_i: L-Lysine:tRNALys ligase (AMP-forming) | H(+) + ATP + L-lysinium(1+) + MNXM95609 ⇌ diphosphate(3-) + AMP + L-lysyl-tRNA(Lys) | intracellular | 6.1.1.6 | NCGM2_4831 | -
MNXR48611_i: L-Leucine:tRNA(Leu) ligase (AMP-forming) | H(+) + diphosphate(3-) + AMP + Leu-tRNA(Leu) ⇌ L-leucine zwitterion + ATP + tRNA(Leu) | intracellular | 6.1.1.4 | NCGM2_5187 | -
MNXR48616_i: L-Threonine:tRNA(Thr) ligase (AMP-forming) | H(+) + diphosphate(3-) + AMP + L-threonyl-tRNA(Thr) ⇌ L-threonine zwitterion + ATP + tRNA(Thr) | intracellular | 6.1.1.3 | NCGM2_3781 | -
MNXR48617_i: L-Tryptophan -tRNA(Trp) ligase (AMP-forming) | H(+) + diphosphate(3-) + AMP + L-tryptophyl-tRNA(Trp) ⇌ ATP + tRNA(Trp) + L-tryptophan zwitterion | intracellular | 6.1.1.2 | NCGM2_1164 | -
MNXR39679_i: L-Tyrosine:tRNA(Tyr) ligase (AMP-forming) | H(+) + diphosphate(3-) + AMP + L-tyrosyl-tRNA(Tyr) ⇌ ATP + L-tyrosine zwitterion + tRNA(Tyr) | intracellular | 6.1.1.1 | NCGM2_5340 or NCGM2_5535 | -
MNXR39691_i: L-proline:tRNA(Pro) ligase (AMP-forming) | H(+) + diphosphate(3-) + AMP + L-prolyl-tRNA(Pro) ⇌ L-proline + ATP + tRNA(Pro) | intracellular | 6.1.1.15 | NCGM2_1742 | -
MNXR55425_i: 10-Formyltetrahydrofolate:L-methionyl-tRNA N-formyltransferase | (6S)-5,6,7,8-tetrahydrofolate + N-formylmethionyl-tRNA(fMet) ⇌ 10-formyltetrahydrofolate(2-) + Met-tRNA(Met) | intracellular | 2.1.2.9 | NCGM2_0017 | -

Genes: NCGM2_0723, NCGM2_0017, NCGM2_4261, NCGM2_1036, NCGM2_4989, NCGM2_3776, NCGM2_3777, NCGM2_0461, NCGM2_2698, NCGM2_2699, NCGM2_0008, NCGM2_0009, NCGM2_1770, NCGM2_3628, NCGM2_4622, NCGM2_5023, NCGM2_1681, NCGM2_4831, NCGM2_5187, NCGM2_3781, NCGM2_1164, NCGM2_5340, NCGM2_5535, NCGM2_1742, NCGM2_1117, NCGM2_1118, NCGM2_1119